Cardiolipin Biosynthesis CL(i-12:0/i-13:0/20:0/a-21:0) (SMP0382039)

Organism: Homo sapiens
Category: Metabolite Pathway / Metabolic

Description:
Cardiolipin (CL) is an important component of the inner mitochondrial membrane where it constitutes about 20% of the total lipid composition. It is essential for the optimal function of numerous enzymes that are involved in mitochondrial energy metabolism (Wikipedia). Cardiolipin biosynthesis occurs mainly in the mitochondria, but there also exists an alternative synthesis route for CDP-diacylglycerol that takes place in the endoplasmic reticulum. This second route may supplement this pathway. All membrane-localized enzymes are coloured dark green in the image. First, dihydroxyacetone phosphate (or glycerone phosphate) from glycolysis is used by the cytosolic enzyme glycerol-3-phosphate dehydrogenase [NAD(+)] to synthesize sn-glycerol 3-phosphate. Second, the mitochondrial outer membrane enzyme glycerol-3-phosphate acyltransferase esterifies an acyl-group to the sn-1 position of sn-glycerol 3-phosphate to form 1-acyl-sn-glycerol 3-phosphate (lysophosphatidic acid or LPA). Third, the enzyme 1-acyl-sn-glycerol-3-phosphate acyltransferase converts LPA into phosphatidic acid (PA or 1,2-diacyl-sn-glycerol 3-phosphate) by esterifying an acyl-group to the sn-2 position of the glycerol backbone. PA is then transferred to the inner mitochondrial membrane to continue cardiolipin synthesis. Fourth, magnesium-dependent phosphatidate cytidylyltransferase catalyzes the conversion of PA into CDP-diacylglycerol. Fifth, CDP-diacylglycerol--glycerol-3-phosphate 3-phosphatidyltransferase synthesizes phosphatidylglycerophosphate (PGP). Sixth, phosphatidylglycerophosphatase and protein-tyrosine phosphatase dephosphorylates PGP to form phosphatidylglycerol (PG). Last, cardiolipin synthase catalyzes the synthesis of cardiolipin by transferring a phosphatidyl group from a second CDP-diacylglycerol to PG. It requires a divalent metal cation cofactor.

References:
PMID 16678169, PMID 21173190, PMID 22409430, PMID 16460752, PMID 24549054, PMID 7772607, PMID 14702039, PMID 17974005